Degradation of aromatic compounds - Streptococcus pseudopneumoniae
KEGG pathway std01220
Organism: Streptococcus pseudopneumoniae (Prokaryotes > Bacteria > Bacilli > Streptococcus)
Projected from a reference pathway through KEGG orthologs, so not all of it need apply to this organism.
Class: Pathway map

Microorganisms are known to be capable of degrading diverse chemical substances including man-made chemicals in the environment that are mostly aromatic compounds. This diagram illustrates combination patterns of reaction modules for biodegradation of aromatic compounds, consisting of three main types of ring dihydroxylation modules, followed by meta- or ortho-cleavage modules, together with an optional preprocessing module for converting methyl group to carboxyl group on the aromatic ring.

Reactions
- Catechol => 2-Hydroxymuconate semialdehyde. Catechol + Oxygen <=> 2-Hydroxymuconate semialdehyde (R00816, EC 1.13.11.2). Catalysed by catechol 2,3-dioxygenase: SPPN_00875.
- 2-Hydroxymuconate <=> gamma-Oxalocrotonate (R03966, EC 5.3.2.6). Catalysed by 4-oxalocrotonate tautomerase: SPPN_05100.
- Acetaldehyde => Acetyl-CoA. Acetaldehyde + CoA + NAD+ <=> Acetyl-CoA + NADH + H+ (R00228, EC 1.2.1.10). Catalysed by acetaldehyde dehydrogenase / alcohol dehydrogenase: SPPN_10360.
- 4-Methylcatechol => 2-Hydroxy-5-methyl-cis,cis-muconic semialdehyde. 4-Methylcatechol + Oxygen <=> 2-Hydroxy-5-methyl-cis,cis-muconic semialdehyde (R05295, EC 1.13.11.2). Catalysed by catechol 2,3-dioxygenase: SPPN_00875.
- 2-Hydroxy-5-methyl-cis,cis-muconate <=> 2-Oxo-5-methyl-cis-muconate (R05389, EC 5.3.2.6). Catalysed by 4-oxalocrotonate tautomerase: SPPN_05100.
- 2,3-Dihydroxytoluene => 2-Hydroxy-6-keto-2,4-heptadienoate. 2,3-Dihydroxytoluene + Oxygen <=> 2-Hydroxy-6-keto-2,4-heptadienoate (R04089, EC 1.13.11.2). Catalysed by catechol 2,3-dioxygenase: SPPN_00875.
- 3-Vinylcatechol => 2-Hydroxy-6-oxoocta-2,4,7-trienoate. 3-Vinylcatechol + Oxygen <=> 2-Hydroxy-6-oxoocta-2,4,7-trienoate (R05404, EC 1.13.11.2). Catalysed by catechol 2,3-dioxygenase: SPPN_00875.
- 1-Hydroxymethylnaphthalene => 1-Naphthaldehyde. 1-Hydroxymethylnaphthalene + NAD+ <=> 1-Naphthaldehyde + NADH + H+ (R06917, EC 1.1.1.1). Catalysed by acetaldehyde dehydrogenase / alcohol dehydrogenase: SPPN_10360; alcohol dehydrogenase, propanol-preferring: SPPN_02165.
- (2-Naphthyl)methanol => 2-Naphthaldehyde. (2-Naphthyl)methanol + NAD+ <=> 2-Naphthaldehyde + NADH + H+ (R06927, EC 1.1.1.1). Catalysed by acetaldehyde dehydrogenase / alcohol dehydrogenase: SPPN_10360; alcohol dehydrogenase, propanol-preferring: SPPN_02165.
